A KEGG organism pathway
Organism: Amycolatopsis mediterranei S699 (Prokaryotes > Bacteria > Actinomycetota > Amycolatopsis) (part 1 of 3)
The steps and any description are KEGG's general ones. This genome's genes are matched to them by orthology.

[Reaction sequence 1]
(1) L-Glutamate <=> L-Glutamyl-tRNA(Glu). tRNA(Glu) + L-Glutamate + ATP <=> L-Glutamyl-tRNA(Glu) + Diphosphate + AMP (R05578, EC 6.1.1.17). Catalysed by glutamyl-tRNA synthetase: gltX (RAM_21065).
(2) L-Glutamyl-tRNA(Glu) <=> (S)-4-Amino-5-oxopentanoate. L-Glutamyl-tRNA(Glu) + NADPH + H+ <=> (S)-4-Amino-5-oxopentanoate + tRNA(Glu) + NADP+ (R04109, EC 1.2.1.70). Catalysed by glutamyl-tRNA reductase: hemA (RAM_02465).
(3) (S)-4-Amino-5-oxopentanoate <=> 5-Aminolevulinate. 5-Aminolevulinate <=> (S)-4-Amino-5-oxopentanoate (R02272, EC 5.4.3.8). Catalysed by glutamate-1-semialdehyde 2,1-aminomutase: RAM_02535, RAM_02870.
(4) 5-Aminolevulinate <=> Porphobilinogen. 2 5-Aminolevulinate <=> Porphobilinogen + 2 H2O (R00036, EC 4.2.1.24). Catalysed by porphobilinogen synthase: RAM_02490.
(5) Porphobilinogen <=> Hydroxymethylbilane. 4 Porphobilinogen + H2O <=> Hydroxymethylbilane + 4 Ammonia (R00084, EC 2.5.1.61). Catalysed by hydroxymethylbilane synthase: hemC (RAM_02470).
(6) Hydroxymethylbilane <=> Uroporphyrinogen III. Hydroxymethylbilane <=> Uroporphyrinogen III + H2O (R03165, EC 4.2.1.75). Catalysed by uroporphyrinogen-III synthase: RAM_05720, RAM_05745; uroporphyrinogen III methyltransferase / synthase: RAM_02475.
(7) Uroporphyrinogen III <=> Coproporphyrinogen III. Uroporphyrinogen III <=> Coproporphyrinogen III + 4 CO2 (R03197, EC 4.1.1.37). Catalysed by uroporphyrinogen decarboxylase: RAM_13435.
(8) Coproporphyrinogen III <=> Protoporphyrinogen IX. Coproporphyrinogen III + Oxygen <=> Protoporphyrinogen IX + 2 CO2 + 2 H2O (R03220, EC 1.3.3.3). Catalysed by coproporphyrinogen III oxidase: RAM_14170.
(9) Protoporphyrinogen IX <=> Protoporphyrin. Protoporphyrinogen IX + 3 Oxygen <=> Protoporphyrin + 3 Hydrogen peroxide (R03222, EC 1.3.3.4). Catalysed by protoporphyrinogen/coproporphyrinogen III oxidase: RAM_13440. Alternatively: Protoporphyrinogen IX + 3 Quinone <=> Protoporphyrin + 3 Hydroquinone (R09489, EC 1.3.5.3). Catalysed by menaquinone-dependent protoporphyrinogen oxidase: RAM_21165.
(10) Protoporphyrin <=> Heme. Protoporphyrin + Fe2+ <=> Heme + 2 H+ (R00310, EC 4.98.1.1). Catalysed by protoporphyrin/coproporphyrin ferrochelatase: hemH (RAM_25135).

[Reaction sequence 2]
(1) Pyruvate <=> (S)-2-Acetolactate. (S)-2-Acetolactate + CO2 <=> 2 Pyruvate (R00226, EC 2.2.1.6). Catalysed by acetolactate synthase I/II/III large subunit: RAM_01730, RAM_08560, RAM_13320, RAM_15345, RAM_40400, RAM_40515; acetolactate synthase I/III small subunit: ilvH (RAM_08565).
(2) (S)-2-Acetolactate <=> 3-Hydroxy-3-methyl-2-oxobutanoic acid (R05071, EC 1.1.1.86). Catalysed by ketol-acid reductoisomerase: RAM_08570.
(3) 3-Hydroxy-3-methyl-2-oxobutanoic acid <=> (R)-2,3-Dihydroxy-3-methylbutanoate. (R)-2,3-Dihydroxy-3-methylbutanoate + NADP+ <=> 3-Hydroxy-3-methyl-2-oxobutanoic acid + NADPH + H+ (R04440, EC 1.1.1.86). Catalysed by ketol-acid reductoisomerase: RAM_08570.
Alternative to steps 2-3: (S)-2-Acetolactate => (R)-2,3-Dihydroxy-3-methylbutanoate. (R)-2,3-Dihydroxy-3-methylbutanoate + NADP+ <=> (S)-2-Acetolactate + NADPH + H+ (R04439, EC 1.1.1.86). Catalysed by ketol-acid reductoisomerase: RAM_08570.
(4) (R)-2,3-Dihydroxy-3-methylbutanoate <=> 3-Methyl-2-oxobutanoic acid. (R)-2,3-Dihydroxy-3-methylbutanoate <=> 3-Methyl-2-oxobutanoic acid + H2O (R04441, EC 4.2.1.9). Catalysed by dihydroxy-acid dehydratase: RAM_08550, RAM_38555.
(5) 3-Methyl-2-oxobutanoic acid <=> L-Valine. L-Valine + 2-Oxoglutarate <=> 3-Methyl-2-oxobutanoic acid + L-Glutamate (R01214, EC 2.6.1.42). Catalysed by branched-chain amino acid aminotransferase: RAM_11100, RAM_24205.
(6) New starting compound: 2-Oxobutanoate <=> (S)-2-Aceto-2-hydroxybutanoate. Pyruvate + 2-Oxobutanoate <=> (S)-2-Aceto-2-hydroxybutanoate + CO2 (R08648, EC 2.2.1.6). Catalysed by acetolactate synthase I/II/III large subunit: RAM_01730, RAM_08560, RAM_13320, RAM_15345, RAM_40400, RAM_40515; acetolactate synthase I/III small subunit: ilvH.
(7) (S)-2-Aceto-2-hydroxybutanoate <=> (R)-3-Hydroxy-3-methyl-2-oxopentanoate (R05069, EC 1.1.1.86). Catalysed by ketol-acid reductoisomerase: RAM_08570.
(8) (R)-3-Hydroxy-3-methyl-2-oxopentanoate <=> (R)-2,3-Dihydroxy-3-methylpentanoate. (R)-2,3-Dihydroxy-3-methylpentanoate + NADP+ <=> (R)-3-Hydroxy-3-methyl-2-oxopentanoate + NADPH + H+ (R05068, EC 1.1.1.86). Catalysed by ketol-acid reductoisomerase: RAM_08570.
(9) (R)-2,3-Dihydroxy-3-methylpentanoate <=> (S)-3-Methyl-2-oxopentanoic acid. (R)-2,3-Dihydroxy-3-methylpentanoate <=> (S)-3-Methyl-2-oxopentanoic acid + H2O (R05070, EC 4.2.1.9). Catalysed by dihydroxy-acid dehydratase: RAM_08550, RAM_38555.
(10) (S)-3-Methyl-2-oxopentanoic acid <=> L-Isoleucine. L-Isoleucine + 2-Oxoglutarate <=> (S)-3-Methyl-2-oxopentanoic acid + L-Glutamate (R02199, EC 2.6.1.42). Catalysed by branched-chain amino acid aminotransferase: RAM_11100, RAM_24205.

[Reaction sequence 3]
(1) 5-Phospho-alpha-D-ribose 1-diphosphate <=> 1-(5-Phospho-D-ribosyl)-ATP. 1-(5-Phospho-D-ribosyl)-ATP + Diphosphate <=> ATP + 5-Phospho-alpha-D-ribose 1-diphosphate (R01071, EC 2.4.2.17). Catalysed by ATP phosphoribosyltransferase: hisG (RAM_25010).
(2) 1-(5-Phospho-D-ribosyl)-ATP <=> Phosphoribosyl-AMP. 1-(5-Phospho-D-ribosyl)-ATP + H2O <=> Phosphoribosyl-AMP + Diphosphate (R04035, EC 3.6.1.31). Catalysed by phosphoribosyl-ATP pyrophosphohydrolase: RAM_25015.
(3) Phosphoribosyl-AMP <=> 5-(5-Phospho-D-ribosylaminoformimino)-1-(5-phosphoribosyl)-imidazole-4-carboxamide. Phosphoribosyl-AMP + H2O <=> 5-(5-Phospho-D-ribosylaminoformimino)-1-(5-phosphoribosyl)-imidazole-4-carboxamide (R04037, EC 3.5.4.19). Catalysed by phosphoribosyl-AMP cyclohydrolase: RAM_11630.
(4) 5-(5-Phospho-D-ribosylaminoformimino)-1-(5-phosphoribosyl)-imidazole-4-carboxamide <=> N-(5'-Phospho-D-1'-ribulosylformimino)-5-amino-1-(5''-phospho-D-ribosyl)-4-imidazolecarboxamide (R04640, EC 5.3.1.16). Catalysed by phosphoribosyl isomerase A: RAM_11560.
(5) N-(5'-Phospho-D-1'-ribulosylformimino)-5-amino-1-(5''-phospho-D-ribosyl)-4-imidazolecarboxamide <=> D-erythro-1-(Imidazol-4-yl)glycerol 3-phosphate. N-(5'-Phospho-D-1'-ribulosylformimino)-5-amino-1-(5''-phospho-D-ribosyl)-4-imidazolecarboxamide + L-Glutamine <=> D-erythro-1-(Imidazol-4-yl)glycerol 3-phosphate + 1-(5'-Phosphoribosyl)-5-amino-4-imidazolecarboxamide + L-Glutamate (R04558, EC 4.3.2.10). Catalysed by imidazole glycerol-phosphate synthase subunit HisF: RAM_11620; imidazole glycerol-phosphate synthase subunit HisH: RAM_11555.
(6) D-erythro-1-(Imidazol-4-yl)glycerol 3-phosphate <=> 3-(Imidazol-4-yl)-2-oxopropyl phosphate. D-erythro-1-(Imidazol-4-yl)glycerol 3-phosphate <=> 3-(Imidazol-4-yl)-2-oxopropyl phosphate + H2O (R03457, EC 4.2.1.19). Catalysed by imidazoleglycerol-phosphate dehydratase: RAM_11475.
(7) 3-(Imidazol-4-yl)-2-oxopropyl phosphate <=> L-Histidinol phosphate. L-Histidinol phosphate + 2-Oxoglutarate <=> 3-(Imidazol-4-yl)-2-oxopropyl phosphate + L-Glutamate (R03243, EC 2.6.1.9). Catalysed by histidinol-phosphate aminotransferase: RAM_01375, RAM_11470, RAM_36180.
(8) L-Histidinol phosphate <=> L-Histidinol. L-Histidinol phosphate + H2O <=> L-Histidinol + Orthophosphate (R03013, EC 3.1.3.15). Catalysed by histidinol-phosphatase (PHP family): RAM_23475; histidinol-phosphatase: RAM_04985.
(9) L-Histidinol <=> L-Histidinal. L-Histidinol + NAD+ <=> L-Histidinal + NADH + H+ (R03012, EC 1.1.1.23). Catalysed by histidinol dehydrogenase: hisD (RAM_11465).
(10) L-Histidinal <=> L-Histidine. L-Histidinal + H2O + NAD+ <=> L-Histidine + NADH + H+ (R01163, EC 1.1.1.23). Catalysed by histidinol dehydrogenase: hisD.

[Reaction sequence 4]
(1) D-Glyceraldehyde 3-phosphate + Pyruvate <=> 1-Deoxy-D-xylulose 5-phosphate. Pyruvate + D-Glyceraldehyde 3-phosphate <=> 1-Deoxy-D-xylulose 5-phosphate + CO2 (R05636, EC 2.2.1.7). Catalysed by 1-deoxy-D-xylulose-5-phosphate synthase: RAM_13300.
(2) 1-Deoxy-D-xylulose 5-phosphate <=> 2-C-Methyl-D-erythritol 4-phosphate. 2-C-Methyl-D-erythritol 4-phosphate + NADP+ <=> 1-Deoxy-D-xylulose 5-phosphate + NADPH + H+ (R05688, EC 1.1.1.267). Catalysed by 1-deoxy-D-xylulose-5-phosphate reductoisomerase: RAM_10335.
(3) 2-C-Methyl-D-erythritol 4-phosphate <=> 4-(Cytidine 5'-diphospho)-2-C-methyl-D-erythritol. 2-C-Methyl-D-erythritol 4-phosphate + CTP <=> 4-(Cytidine 5'-diphospho)-2-C-methyl-D-erythritol + Diphosphate (R05633, EC 2.7.7.60). Catalysed by 2-C-methyl-D-erythritol 4-phosphate cytidylyltransferase: RAM_11110, RAM_44540.
(4) 4-(Cytidine 5'-diphospho)-2-C-methyl-D-erythritol <=> 2-Phospho-4-(cytidine 5'-diphospho)-2-C-methyl-D-erythritol. 4-(Cytidine 5'-diphospho)-2-C-methyl-D-erythritol + ATP <=> 2-Phospho-4-(cytidine 5'-diphospho)-2-C-methyl-D-erythritol + ADP (R05634, EC 2.7.1.148). Catalysed by 4-diphosphocytidyl-2-C-methyl-D-erythritol kinase: RAM_42350.
(5) 2-Phospho-4-(cytidine 5'-diphospho)-2-C-methyl-D-erythritol <=> 2-C-Methyl-D-erythritol 2,4-cyclodiphosphate. 2-Phospho-4-(cytidine 5'-diphospho)-2-C-methyl-D-erythritol <=> 2-C-Methyl-D-erythritol 2,4-cyclodiphosphate + CMP (R05637, EC 4.6.1.12). Catalysed by 2-C-methyl-D-erythritol 2,4-cyclodiphosphate synthase: RAM_44545.
(6) 2-C-Methyl-D-erythritol 2,4-cyclodiphosphate <=> 1-Hydroxy-2-methyl-2-butenyl 4-diphosphate. 2-C-Methyl-D-erythritol 2,4-cyclodiphosphate + 2 Reduced ferredoxin <=> 1-Hydroxy-2-methyl-2-butenyl 4-diphosphate + H2O + 2 Oxidized ferredoxin (R08689, EC 1.17.7.1). Catalysed by (E)-4-hydroxy-3-methylbut-2-enyl-diphosphate synthase: ispG (RAM_10345). Alternatively: 1-Hydroxy-2-methyl-2-butenyl 4-diphosphate + H2O + Oxidized flavodoxin <=> 2-C-Methyl-D-erythritol 2,4-cyclodiphosphate + Reduced flavodoxin (R10859, EC 1.17.7.3). Catalysed by (E)-4-hydroxy-3-methylbut-2-enyl-diphosphate synthase: ispG.
(7) 1-Hydroxy-2-methyl-2-butenyl 4-diphosphate <=> Isopentenyl diphosphate. 1-Hydroxy-2-methyl-2-butenyl 4-diphosphate + 2 Reduced ferredoxin + 2 H+ <=> Isopentenyl diphosphate + 2 Oxidized ferredoxin + H2O (R05884, EC 1.17.7.4). Catalysed by 4-hydroxy-3-methylbut-2-en-1-yl diphosphate reductase: ispH (RAM_41385).
(8) Isopentenyl diphosphate <=> Dimethylallyl diphosphate (R01123, EC 5.3.3.2). Catalysed by isopentenyl-diphosphate Delta-isomerase: RAM_46155.

[Reaction sequence 5]
(1) L-Glutamyl-tRNA(Glu) <=> (S)-4-Amino-5-oxopentanoate. Reaction R04109 (hemA), as in step 2 of reaction sequence 1.
(2) (S)-4-Amino-5-oxopentanoate <=> 5-Aminolevulinate. Reaction R02272 (RAM_02535, RAM_02870), as in step 3 of reaction sequence 1.
(3) 5-Aminolevulinate <=> Porphobilinogen. Reaction R00036 (RAM_02490), as in step 4 of reaction sequence 1.
(4) Porphobilinogen <=> Hydroxymethylbilane. Reaction R00084 (hemC), as in step 5 of reaction sequence 1.
(5) Hydroxymethylbilane <=> Uroporphyrinogen III. Reaction R03165 (RAM_05720, RAM_05745, RAM_02475), as in step 6 of reaction sequence 1.
(6) Uroporphyrinogen III <=> Precorrin 2. 2 S-Adenosyl-L-methionine + Uroporphyrinogen III <=> 2 S-Adenosyl-L-homocysteine + Precorrin 2 (R03194, EC 2.1.1.107). Catalysed by uroporphyrin-III C-methyltransferase / precorrin-2 dehydrogenase / sirohydrochlorin ferrochelatase: RAM_25450; uroporphyrinogen III methyltransferase / synthase: RAM_02475.
(7) Precorrin 2 <=> Sirohydrochlorin. Precorrin 2 + NAD+ <=> Sirohydrochlorin + NADH + H+ (R03947, EC 1.3.1.76). Catalysed by uroporphyrin-III C-methyltransferase / precorrin-2 dehydrogenase / sirohydrochlorin ferrochelatase: RAM_25450.
(8) Sirohydrochlorin <=> Siroheme. Siroheme + 2 H+ <=> Fe2+ + Sirohydrochlorin (R02864, EC 4.99.1.4). Catalysed by uroporphyrin-III C-methyltransferase / precorrin-2 dehydrogenase / sirohydrochlorin ferrochelatase: RAM_25450.

[Reaction sequence 6]
(1) Acetyl-CoA + Oxaloacetate <=> Citrate. Citrate + CoA <=> Acetyl-CoA + H2O + Oxaloacetate (R00351, EC 2.3.3.1). Catalysed by citrate synthase: RAM_24705, RAM_43260, RAM_43385.
(2) Citrate <=> cis-Aconitate. Citrate <=> cis-Aconitate + H2O (R01325, EC 4.2.1.3). Catalysed by aconitate hydratase A / 2-methylisocitrate dehydratase: RAM_25225.
(3) cis-Aconitate <=> Isocitrate. Isocitrate <=> cis-Aconitate + H2O (R01900, EC 4.2.1.3). Catalysed by aconitate hydratase A / 2-methylisocitrate dehydratase: RAM_25225.
(4) Isocitrate <=> Glyoxylate. Isocitrate <=> Succinate + Glyoxylate (R00479, EC 4.1.3.1). Catalysed by isocitrate/methylisocitrate lyase: RAM_08320.
(5) Acetyl-CoA + Glyoxylate <=> (S)-Malate. (S)-Malate + CoA <=> Acetyl-CoA + H2O + Glyoxylate (R00472, EC 2.3.3.9). Catalysed by malate synthase: RAM_08325, RAM_09695.
(6) (S)-Malate <=> Oxaloacetate. (S)-Malate + NAD+ <=> Oxaloacetate + NADH + H+ (R00342, EC 1.1.1.37). Catalysed by malate dehydrogenase: RAM_23625.

[Reaction sequence 7]
(1) L-Aspartate <=> 4-Phospho-L-aspartate. ATP + L-Aspartate <=> ADP + 4-Phospho-L-aspartate (R00480, EC 2.7.2.4). Catalysed by aspartate kinase: RAM_45575.
(2) 4-Phospho-L-aspartate <=> L-Aspartate 4-semialdehyde. L-Aspartate 4-semialdehyde + Orthophosphate + NADP+ <=> 4-Phospho-L-aspartate + NADPH + H+ (R02291, EC 1.2.1.11). Catalysed by aspartate-semialdehyde dehydrogenase: RAM_45570.
(3) L-Aspartate 4-semialdehyde <=> L-Homoserine. L-Homoserine + NAD+ <=> L-Aspartate 4-semialdehyde + NADH + H+ (R01773, EC 1.1.1.3). Catalysed by homoserine dehydrogenase: RAM_40040. Alternatively: L-Homoserine + NADP+ <=> L-Aspartate 4-semialdehyde + NADPH + H+ (R01775, EC 1.1.1.3). Catalysed by homoserine dehydrogenase: RAM_40040.
(4) L-Homoserine <=> O-Phospho-L-homoserine. ATP + L-Homoserine <=> ADP + O-Phospho-L-homoserine (R01771, EC 2.7.1.39). Catalysed by homoserine kinase: RAM_40030.
(5) O-Phospho-L-homoserine <=> L-Threonine. O-Phospho-L-homoserine + H2O <=> L-Threonine + Orthophosphate (R01466, EC 4.2.3.1). Catalysed by threonine synthase: RAM_10265, RAM_23435, RAM_34305, RAM_40035.

[Reaction sequence 8 (genes listed for only part of it)]
(1) Geranylgeranyl diphosphate <=> Prephytoene diphosphate. 2 Geranylgeranyl diphosphate <=> Diphosphate + Prephytoene diphosphate (R02065, EC 2.5.1.32). Catalysed by 15-cis-phytoene synthase: RAM_11820, RAM_20760.
(2) Prephytoene diphosphate <=> 15-cis-Phytoene. Prephytoene diphosphate <=> Diphosphate + 15-cis-Phytoene (R04218, EC 2.5.1.32). Catalysed by 15-cis-phytoene synthase: RAM_11820, RAM_20760.
(3) 15-cis-Phytoene <=> 15,9'-dicis-Phytofluene. Reaction R09653. No gene is listed for this step.
(4) 15,9'-dicis-Phytofluene <=> 9,15,9'-tricis-zeta-Carotene. Reaction R09654. No gene is listed for this step.
(5) 9,15,9'-tricis-zeta-Carotene <=> 9,9'-dicis-zeta-Carotene. Reaction R09655. No gene is listed for this step.
(6) 9,9'-dicis-zeta-Carotene <=> 7,9,9'-tricis-Neurosporene. Reaction R09656. No gene is listed for this step.
(7) 7,9,9'-tricis-Neurosporene <=> 7,9,7',9'-tetracis-Lycopene. Reaction R09658. No gene is listed for this step.
(8) 7,9,7',9'-tetracis-Lycopene <=> Lycopene. Reaction R07512. No gene is listed for this step.
(9) From the product of step 2: 15-cis-Phytoene <=> all-trans-Phytofluene. 15-cis-Phytoene + Acceptor <=> all-trans-Phytofluene + Reduced acceptor (R09692, EC 1.3.99.28, 1.3.99.29, 1.3.99.31). Catalysed by phytoene desaturase: RAM_11825, RAM_20765.
(10) all-trans-Phytofluene <=> all-trans-zeta-Carotene. all-trans-Phytofluene + Acceptor <=> all-trans-zeta-Carotene + Reduced acceptor (R04787, EC 1.3.99.28, 1.3.99.29, 1.3.99.31). Catalysed by phytoene desaturase: RAM_11825, RAM_20765.
(11) all-trans-zeta-Carotene <=> all-trans-Neurosporene. all-trans-zeta-Carotene + Reduced acceptor + Oxygen <=> all-trans-Neurosporene + 2 H2O + Acceptor (R04798, EC 1.3.99.26, 1.3.99.28, 1.3.99.31). Catalysed by phytoene desaturase: RAM_11825, RAM_20765.
(12) all-trans-Neurosporene <=> Lycopene. all-trans-Neurosporene + Reduced acceptor + Oxygen <=> Lycopene + Acceptor + 2 H2O (R04800, EC 1.3.99.26, 1.3.99.31). Catalysed by phytoene desaturase: RAM_11825, RAM_20765.

[Reaction sequence 9]
(1) Ammonia <=> L-Glutamine. ATP + L-Glutamate + Ammonia <=> ADP + Orthophosphate + L-Glutamine (R00253, EC 6.3.1.2). Catalysed by glutamine synthetase: RAM_06190, RAM_06235, RAM_09170, RAM_11710, RAM_13150, RAM_13700.
(2) L-Glutamine <=> Carbamoyl phosphate. 2 ATP + L-Glutamine + HCO3- + H2O <=> 2 ADP + Orthophosphate + L-Glutamate + Carbamoyl phosphate (R00575, EC 6.3.5.5). Catalysed by carbamoyl-phosphate synthase large subunit: RAM_13990; carbamoyl-phosphate synthase small subunit: RAM_13975.
(3) Carbamoyl phosphate <=> L-Citrulline. Carbamoyl phosphate + L-Ornithine <=> Orthophosphate + L-Citrulline (R01398, EC 2.1.3.3). Catalysed by ornithine carbamoyltransferase: RAM_30970.
(4) L-Citrulline <=> N-(L-Arginino)succinate. ATP + L-Citrulline + L-Aspartate <=> AMP + Diphosphate + N-(L-Arginino)succinate (R01954, EC 6.3.4.5). Catalysed by argininosuccinate synthase: RAM_22495.
(5) N-(L-Arginino)succinate <=> L-Arginine. N-(L-Arginino)succinate <=> Fumarate + L-Arginine (R01086, EC 4.3.2.1). Catalysed by argininosuccinate lyase: RAM_24235, RAM_30955.
(6) L-Arginine <=> CO2 + Ammonia. L-Arginine + 2 H2O <=> L-Ornithine + CO2 + 2 Ammonia (R13308, EC 3.5.3.27). Catalysed by arginine dihydrolase: RAM_02790, RAM_18505.

[Reaction sequence 10]
(1) L-Valine <=> 3-Methyl-2-oxobutanoic acid. Reaction R01214 (RAM_11100, RAM_24205), as in step 5 of reaction sequence 2.
(2) 3-Methyl-2-oxobutanoic acid <=> 2-Dehydropantoate. 5,10-Methylenetetrahydrofolate + 3-Methyl-2-oxobutanoic acid + H2O <=> Tetrahydrofolate + 2-Dehydropantoate (R01226, EC 2.1.2.11). Catalysed by 3-methyl-2-oxobutanoate hydroxymethyltransferase: RAM_06135.
(3) 2-Dehydropantoate <=> (R)-Pantoate. (R)-Pantoate + NADP+ <=> 2-Dehydropantoate + NADPH + H+ (R02472, EC 1.1.1.169). Catalysed by 2-dehydropantoate 2-reductase: RAM_23300, RAM_33010, RAM_37340.
(4) New starting compound: L-Aspartate <=> beta-Alanine. L-Aspartate <=> beta-Alanine + CO2 (R00489, EC 4.1.1.11, 4.1.1.15). Catalysed by aspartate 1-decarboxylase: RAM_25625, RAM_44830; glutamate decarboxylase: RAM_45505.
(5) (R)-Pantoate + beta-Alanine <=> Pantothenate. ATP + (R)-Pantoate + beta-Alanine <=> AMP + Diphosphate + Pantothenate (R02473, EC 6.3.2.1). Catalysed by pantoate--beta-alanine ligase: panC (RAM_44835).

[Reaction sequence 11]
(1) 3-Methyl-2-oxobutanoic acid + Acetyl-CoA <=> alpha-Isopropylmalate. alpha-Isopropylmalate + CoA <=> Acetyl-CoA + 3-Methyl-2-oxobutanoic acid + H2O (R01213, EC 2.3.3.13). Catalysed by 2-isopropylmalate synthase: RAM_08620, RAM_45590.
(2) alpha-Isopropylmalate <=> (2R,3S)-3-Isopropylmalate. alpha-Isopropylmalate <=> 2-Isopropylmaleate + H2O (R03968, EC 4.2.1.33). Catalysed by 3-isopropylmalate/(R)-2-methylmalate dehydratase large subunit: RAM_08750; 3-isopropylmalate/(R)-2-methylmalate dehydratase small subunit: RAM_08755. Then: (2R,3S)-3-Isopropylmalate <=> 2-Isopropylmaleate + H2O (R04001, EC 4.2.1.33). Catalysed by 3-isopropylmalate/(R)-2-methylmalate dehydratase large subunit: RAM_08750; 3-isopropylmalate/(R)-2-methylmalate dehydratase small subunit: RAM_08755.
(3) (2R,3S)-3-Isopropylmalate => 4-Methyl-2-oxopentanoate. (2R,3S)-3-Isopropylmalate + NAD+ <=> (2S)-2-Isopropyl-3-oxosuccinate + NADH + H+ (R04426, EC 1.1.1.85). Catalysed by 3-isopropylmalate dehydrogenase: RAM_08615. Then: 4-Methyl-2-oxopentanoate + CO2 <=> (2S)-2-Isopropyl-3-oxosuccinate (R01652). Non-enzymatic.

[Reaction sequence 12]
(1) D-Glucose 1-phosphate <=> dTDP-glucose. dTTP + D-Glucose 1-phosphate <=> Diphosphate + dTDP-glucose (R02328, EC 2.7.7.24). Catalysed by glucose-1-phosphate thymidylyltransferase: RAM_02950, RAM_27495.
(2) dTDP-glucose <=> dTDP-4-oxo-6-deoxy-D-glucose. dTDP-glucose <=> dTDP-4-oxo-6-deoxy-D-glucose + H2O (R06513, EC 4.2.1.46). Catalysed by dTDP-glucose 4,6-dehydratase: RAM_05125, RAM_21770.
(3) dTDP-4-oxo-6-deoxy-D-glucose <=> dTDP-4-dehydro-beta-L-rhamnose (R06514, EC 5.1.3.13). Catalysed by dTDP-4-dehydrorhamnose 3,5-epimerase: RAM_02875.
(4) dTDP-4-dehydro-beta-L-rhamnose <=> dTDP-L-rhamnose. dTDP-L-rhamnose + NADP+ <=> dTDP-4-dehydro-beta-L-rhamnose + NADPH + H+ (R02777, EC 1.1.1.133). Catalysed by dTDP-4-dehydrorhamnose reductase: RAM_05130.

[Reaction sequence 13]
(1) Dimethylallyl diphosphate + Isopentenyl diphosphate <=> Geranyl diphosphate. Dimethylallyl diphosphate + Isopentenyl diphosphate <=> Diphosphate + Geranyl diphosphate (R01658, EC 2.5.1.1). Catalysed by geranylgeranyl diphosphate synthase, type I: RAM_07705, RAM_11830, RAM_20770.
(2) Geranyl diphosphate + Isopentenyl diphosphate <=> trans,trans-Farnesyl diphosphate. Geranyl diphosphate + Isopentenyl diphosphate <=> Diphosphate + trans,trans-Farnesyl diphosphate (R02003, EC 2.5.1.10). Catalysed by geranylgeranyl diphosphate synthase, type I: RAM_07705, RAM_11830, RAM_20770.
(3) trans,trans-Farnesyl diphosphate + Isopentenyl diphosphate <=> Geranylgeranyl diphosphate. trans,trans-Farnesyl diphosphate + Isopentenyl diphosphate <=> Diphosphate + Geranylgeranyl diphosphate (R02061, EC 2.5.1.29). Catalysed by geranylgeranyl diphosphate synthase, type I: RAM_07705, RAM_11830, RAM_20770.

[Reaction sequence 14 (genes listed for only part of it)]
(1) L-Aspartate <=> 4-Phospho-L-aspartate. Reaction R00480 (RAM_45575), as in step 1 of reaction sequence 7.
(2) 4-Phospho-L-aspartate <=> L-Aspartate 4-semialdehyde. Reaction R02291 (RAM_45570), as in step 2 of reaction sequence 7.
(3) L-Aspartate 4-semialdehyde <=> (2S,4S)-4-Hydroxy-2,3,4,5-tetrahydrodipicolinate. L-Aspartate 4-semialdehyde + Pyruvate <=> (2S,4S)-4-Hydroxy-2,3,4,5-tetrahydrodipicolinate + H2O (R10147, EC 4.3.3.7). Catalysed by 4-hydroxy-tetrahydrodipicolinate synthase: RAM_32310, RAM_38185, RAM_46040.
(4) (2S,4S)-4-Hydroxy-2,3,4,5-tetrahydrodipicolinate <=> 2,3,4,5-Tetrahydrodipicolinate. 2,3,4,5-Tetrahydrodipicolinate + NAD+ + H2O <=> (2S,4S)-4-Hydroxy-2,3,4,5-tetrahydrodipicolinate + NADH + H+ (R04198, EC 1.17.1.8). Catalysed by 4-hydroxy-tetrahydrodipicolinate reductase: RAM_32390. Alternatively: 2,3,4,5-Tetrahydrodipicolinate + NADP+ + H2O <=> (2S,4S)-4-Hydroxy-2,3,4,5-tetrahydrodipicolinate + NADPH + H+ (R04199, EC 1.17.1.8). Catalysed by 4-hydroxy-tetrahydrodipicolinate reductase: RAM_32390.
(5) 2,3,4,5-Tetrahydrodipicolinate <=> LL-2,6-Diaminoheptanedioate. Reaction R07613. No gene is listed for this step.
(6) LL-2,6-Diaminoheptanedioate <=> meso-2,6-Diaminoheptanedioate (R02735, EC 5.1.1.7). Catalysed by diaminopimelate epimerase: RAM_12135.
(7) meso-2,6-Diaminoheptanedioate <=> L-Lysine. meso-2,6-Diaminoheptanedioate <=> L-Lysine + CO2 (R00451, EC 4.1.1.20). Catalysed by diaminopimelate decarboxylase: RAM_18455, RAM_20505, RAM_26620, RAM_40045, RAM_46055.

[Reaction sequence 15 (genes listed for only part of it)]
(1) Chorismate <=> Isochorismate (R01717, EC 5.4.4.2). Catalysed by isochorismate synthase: RAM_43150.
(2) Isochorismate <=> 2-Succinyl-5-enolpyruvyl-6-hydroxy-3-cyclohexene-1-carboxylate. Isochorismate + 2-Oxoglutarate <=> 2-Succinyl-5-enolpyruvyl-6-hydroxy-3-cyclohexene-1-carboxylate + CO2 (R08165, EC 2.2.1.9). Catalysed by 2-succinyl-5-enolpyruvyl-6-hydroxy-3-cyclohexene-1-carboxylate synthase: RAM_02615.
(3) 2-Succinyl-5-enolpyruvyl-6-hydroxy-3-cyclohexene-1-carboxylate <=> (1R,6R)-6-Hydroxy-2-succinylcyclohexa-2,4-diene-1-carboxylate. Reaction R08166. No gene is listed for this step.
(4) (1R,6R)-6-Hydroxy-2-succinylcyclohexa-2,4-diene-1-carboxylate <=> 2-Succinylbenzoate. 2-Succinylbenzoate + H2O <=> (1R,6R)-6-Hydroxy-2-succinylcyclohexa-2,4-diene-1-carboxylate (R04031, EC 4.2.1.113). Catalysed by o-succinylbenzoate synthase: RAM_17595, RAM_43890.
(5) 2-Succinylbenzoate <=> 2-Succinylbenzoyl-CoA. ATP + 2-Succinylbenzoate + CoA <=> AMP + Diphosphate + 2-Succinylbenzoyl-CoA (R04030, EC 6.2.1.26). Catalysed by o-succinylbenzoate---CoA ligase: RAM_02605.
(6) 2-Succinylbenzoyl-CoA <=> 1,4-Dihydroxy-2-naphthoyl-CoA. 2-Succinylbenzoyl-CoA <=> 1,4-Dihydroxy-2-naphthoyl-CoA + H2O (R07263, EC 4.1.3.36). Catalysed by naphthoate synthase: RAM_02610.
(7) 1,4-Dihydroxy-2-naphthoyl-CoA <=> 1,4-Dihydroxy-2-naphthoate. Reaction R07262. No gene is listed for this step.
(8) 1,4-Dihydroxy-2-naphthoate + all-trans-Polyprenyl diphosphate <=> Demethylmenaquinol. all-trans-Polyprenyl diphosphate + 1,4-Dihydroxy-2-naphthoate <=> Demethylmenaquinol + Diphosphate + CO2 (R10757, EC 2.5.1.74). Catalysed by 1,4-dihydroxy-2-naphthoate polyprenyltransferase: RAM_02595.
(9) Demethylmenaquinol <=> Menaquinol. Demethylmenaquinol + S-Adenosyl-L-methionine <=> Menaquinol + S-Adenosyl-L-homocysteine (R09736, EC 2.1.1.163). Catalysed by demethylmenaquinone methyltransferase / 2-methoxy-6-polyprenyl-1,4-benzoquinol methylase: RAM_02655.

[Reaction sequence 16 (genes listed for only part of it)]
(1) Phosphoenolpyruvate + D-Erythrose 4-phosphate <=> 2-Dehydro-3-deoxy-D-arabino-heptonate 7-phosphate. Phosphoenolpyruvate + D-Erythrose 4-phosphate + H2O <=> 2-Dehydro-3-deoxy-D-arabino-heptonate 7-phosphate + Orthophosphate (R01826, EC 2.5.1.54). Catalysed by 3-deoxy-7-phosphoheptulonate synthase: RAM_11765, RAM_12505.
(2) 2-Dehydro-3-deoxy-D-arabino-heptonate 7-phosphate <=> 3-Dehydroquinate. 2-Dehydro-3-deoxy-D-arabino-heptonate 7-phosphate <=> 3-Dehydroquinate + Orthophosphate (R03083, EC 4.2.3.4). Catalysed by 3-dehydroquinate synthase: aroB (RAM_13905).
(3) 3-Dehydroquinate <=> 3-Dehydroshikimate. 3-Dehydroquinate <=> 3-Dehydroshikimate + H2O (R03084, EC 4.2.1.10). Catalysed by 3-dehydroquinate dehydratase II: RAM_13910.
(4) 3-Dehydroshikimate <=> Shikimate. Reaction R02413. No gene is listed for this step.
(5) Shikimate <=> Shikimate 3-phosphate. ATP + Shikimate <=> ADP + Shikimate 3-phosphate (R02412, EC 2.7.1.71). Catalysed by shikimate kinase: RAM_13900.
(6) Shikimate 3-phosphate <=> 5-O-(1-Carboxyvinyl)-3-phosphoshikimate. Phosphoenolpyruvate + Shikimate 3-phosphate <=> Orthophosphate + 5-O-(1-Carboxyvinyl)-3-phosphoshikimate (R03460, EC 2.5.1.19). Catalysed by 3-phosphoshikimate 1-carboxyvinyltransferase: RAM_39925.
(7) 5-O-(1-Carboxyvinyl)-3-phosphoshikimate <=> Chorismate. 5-O-(1-Carboxyvinyl)-3-phosphoshikimate <=> Chorismate + Orthophosphate (R01714, EC 4.2.3.5). Catalysed by chorismate synthase: RAM_13895.

[Reaction sequence 17]
(1) Chorismate <=> Anthranilate. Chorismate + Ammonia <=> Anthranilate + Pyruvate + H2O (R00985, EC 4.1.3.27). Catalysed by anthranilate synthase component I: RAM_11665. Alternatively: Chorismate + L-Glutamine <=> Anthranilate + Pyruvate + L-Glutamate (R00986, EC 4.1.3.27). Catalysed by anthranilate synthase component I: RAM_11665.
(2) Anthranilate <=> N-(5-Phospho-D-ribosyl)anthranilate. N-(5-Phospho-D-ribosyl)anthranilate + Diphosphate <=> Anthranilate + 5-Phospho-alpha-D-ribose 1-diphosphate (R01073, EC 2.4.2.18). Catalysed by anthranilate phosphoribosyltransferase: RAM_11190.
(3) N-(5-Phospho-D-ribosyl)anthranilate <=> 1-(2-Carboxyphenylamino)-1-deoxy-D-ribulose 5-phosphate (R03509, EC 5.3.1.24). Catalysed by phosphoribosyl isomerase A: RAM_11560.
(4) 1-(2-Carboxyphenylamino)-1-deoxy-D-ribulose 5-phosphate <=> Indoleglycerol phosphate. 1-(2-Carboxyphenylamino)-1-deoxy-D-ribulose 5-phosphate <=> Indoleglycerol phosphate + CO2 + H2O (R03508, EC 4.1.1.48). Catalysed by indole-3-glycerol phosphate synthase: trpC (RAM_11675).
(5) Indoleglycerol phosphate <=> L-Tryptophan. L-Serine + Indoleglycerol phosphate <=> L-Tryptophan + D-Glyceraldehyde 3-phosphate + H2O (R02722, EC 4.2.1.20). Catalysed by tryptophan synthase alpha chain: RAM_11685; tryptophan synthase beta chain: RAM_11680; tryptophan synthase beta chain: RAM_35910.

[Reaction sequence 18 (genes listed for only part of it)]
(1) GTP <=> 2,5-Diamino-6-(5-phospho-D-ribosylamino)pyrimidin-4(3H)-one. GTP + 4 H2O <=> Formate + 2,5-Diamino-6-(5-phospho-D-ribosylamino)pyrimidin-4(3H)-one + 2 Orthophosphate (R00425, EC 3.5.4.25). Catalysed by GTP cyclohydrolase II: ribA (RAM_16985), ribA (RAM_26775), RAM_42865, RAM_46635; 3,4-dihydroxy 2-butanone 4-phosphate synthase / GTP cyclohydrolase II: RAM_14095.
(2) 2,5-Diamino-6-(5-phospho-D-ribosylamino)pyrimidin-4(3H)-one <=> 5-Amino-6-(5'-phosphoribosylamino)uracil. Reaction R03459. No gene is listed for this step.
(3) 5-Amino-6-(5'-phosphoribosylamino)uracil <=> 5-Amino-6-(5'-phospho-D-ribitylamino)uracil. Reaction R03458. No gene is listed for this step.
(4) 5-Amino-6-(5'-phospho-D-ribitylamino)uracil <=> 5-Amino-6-(1-D-ribitylamino)uracil. Reaction R07280. No gene is listed for this step.
(5) New starting compound: D-Ribulose 5-phosphate <=> L-3,4-Dihydroxybutan-2-one 4-phosphate. D-Ribulose 5-phosphate <=> L-3,4-Dihydroxybutan-2-one 4-phosphate + Formate (R07281, EC 4.1.99.12). Catalysed by 3,4-dihydroxy 2-butanone 4-phosphate synthase / GTP cyclohydrolase II: RAM_14095.
(6) 5-Amino-6-(1-D-ribitylamino)uracil + L-3,4-Dihydroxybutan-2-one 4-phosphate <=> 6,7-Dimethyl-8-(D-ribityl)lumazine. 5-Amino-6-(1-D-ribitylamino)uracil + L-3,4-Dihydroxybutan-2-one 4-phosphate <=> 6,7-Dimethyl-8-(D-ribityl)lumazine + 2 H2O + Orthophosphate (R04457, EC 2.5.1.78). Catalysed by 6,7-dimethyl-8-ribityllumazine synthase: RAM_14100.
(7) 6,7-Dimethyl-8-(D-ribityl)lumazine <=> Riboflavin. 2 6,7-Dimethyl-8-(D-ribityl)lumazine <=> Riboflavin + 5-Amino-6-(1-D-ribitylamino)uracil (R00066, EC 2.5.1.9). Catalysed by riboflavin synthase: RAM_14090.
(8) Riboflavin <=> FMN. ATP + Riboflavin <=> ADP + FMN (R00549, EC 2.7.1.26). Catalysed by riboflavin kinase / FMN adenylyltransferase: RAM_12785, RAM_32420.
(9) FMN <=> FAD. ATP + FMN <=> Diphosphate + FAD (R00161, EC 2.7.7.2). Catalysed by riboflavin kinase / FMN adenylyltransferase: RAM_12785, RAM_32420.

[Reaction sequence 19 (genes listed for only part of it)]
(1) D-Glucose 1-phosphate <=> ADP-glucose. ATP + D-Glucose 1-phosphate <=> Diphosphate + ADP-glucose (R00948, EC 2.7.7.27). Catalysed by glucose-1-phosphate adenylyltransferase: glgC (RAM_22730).
(2) ADP-glucose <=> Amylose. Reaction R02421. No gene is listed for this step.
(3) Amylose <=> Starch (R02110, EC 2.4.1.18). Catalysed by 1,4-alpha-glucan branching enzyme: RAM_13205; 1,4-alpha-glucan branching enzyme: RAM_08380.
(4) Starch <=> Maltodextrin. Starch + n H2O <=> (n+1) Maltodextrin (R11261, EC 3.2.1.68). Catalysed by isoamylase: RAM_13170, RAM_13185, RAM_15565.
(5) Maltodextrin <=> 1-alpha-D-[(1->4)-alpha-D-Glucosyl](n-1)-alpha-D-glucopyranoside (R01824, EC 5.4.99.15). Catalysed by (1->4)-alpha-D-glucan 1-alpha-D-glucosylmutase: RAM_13175.
(6) 1-alpha-D-[(1->4)-alpha-D-Glucosyl](n-1)-alpha-D-glucopyranoside <=> alpha,alpha-Trehalose. 1-alpha-D-[(1->4)-alpha-D-Glucosyl](n-1)-alpha-D-glucopyranoside + H2O <=> alpha,alpha-Trehalose + Maltodextrin (R11256, EC 3.2.1.141). Catalysed by maltooligosyltrehalose trehalohydrolase: RAM_13180.

[Reaction sequence 20]
(1) Chorismate <=> Prephenate (R01715, EC 5.4.99.5). Catalysed by chorismate mutase: RAM_04065, RAM_05945.
(2) Prephenate <=> Phenylpyruvate. Prephenate <=> Phenylpyruvate + H2O + CO2 (R01373, EC 4.2.1.51). Catalysed by prephenate dehydratase: RAM_00920.
(3) Phenylpyruvate <=> L-Phenylalanine. L-Phenylalanine + 2-Oxoglutarate <=> Phenylpyruvate + L-Glutamate (R00694, EC 2.6.1.9). Catalysed by histidinol-phosphate aminotransferase: RAM_01375, RAM_11470, RAM_36180.

[Reaction sequence 21 (genes listed for only part of it)]
(1) Octaketide bicyclic intermediate <=> (S)-Chiral alcohol. Octaketide bicyclic intermediate + NADPH + H+ <=> (S)-Chiral alcohol + NADP+ (R09306, EC 1.1.1.-). Catalysed by ketoreductase RED1: RAM_32655.
(2) (S)-Chiral alcohol <=> (S)-Hemiketal (R09307). Catalysed by ketoreductase RED1: RAM_32655.
(3) (S)-Hemiketal <=> (S)-DNPA. (S)-Hemiketal <=> (S)-DNPA + H2O (R09308, EC 4.2.1.-). Catalysed by ketoreductase RED1: RAM_32655; dehydratase: RAM_34190.
(4) (S)-DNPA <=> 6-Deoxydihydrokalafungin. Reaction R06695. No gene is listed for this step.
(5) 6-Deoxydihydrokalafungin => Dihydrokalafungin. Reaction R09314 then R05705 then R06696. No gene is listed for this step.

[Reaction sequence 22]
(1) dTDP-4-oxo-6-deoxy-D-glucose <=> dTDP-3,4-dioxo-2,6-dideoxy-D-glucose. dTDP-4-oxo-6-deoxy-D-glucose <=> dTDP-3,4-dioxo-2,6-dideoxy-D-glucose + H2O (R05518, EC 4.2.1.159). Catalysed by dTDP-4-dehydro-6-deoxy-alpha-D-glucopyranose 2,3-dehydratase: RAM_03295, RAM_27540.

The pathway described above: Biosynthesis of secondary metabolites - Amycolatopsis mediterranei S699
KEGG pathway amn01110
Class: Pathway map
